53346.53 (emmamglass/Bacterial_Pathogens_GENRE_Database): Drug metabolism - other enzymes
Organism: Enterococcus mundtii
8 reactions and 14 genes.
The model file names no subsystems; reactions are grouped by the subsystem or pathway that their identifiers have in BiGG, VMH, KEGG or MetaCyc, so a group may be only a fragment of its pathway.
Gene identifiers with a prefix, such as dau:Daud_2046, appear to be sequence matches in KEGG and can belong to other species.

reaction | equation | compartment | EC | gene rule | PMID
rxn11749_c: 5'-deoxy-5-fluorocytidine aminohydrolase | 5'-Deoxy-5-fluorocytidine + H2O + H+ ⇌ Doxifluridine + NH3 | cytosol | 3.5.4.5 | dau:Daud_2046 or emu:EMQU_0066 or sagp:V193_04415 | -
rxn11760_c: ATP:5-fluorouridine 5'-phosphotransferase | 5-Fluorouridine + ATP ⇌ 5-Fluorouridine monophosphate + ADP + H+ | cytosol | 2.7.1.48 | emu:EMQU_0198 or dfs:HGD76_05400 | -
rxn11766_c: 6-Methylthiopurine 5'-Monophosphate Ribonucleotide:Diphosphate Phospho-D-Ribosyltransferase | 6-Methylmercaptopurine + PRPP ⇌ 6-Methylthioinosine-5'-monophosphate + PPi + H+ | cytosol | 2.4.2.8 | emu:EMQU_2706 | -
rxn11765_c: 6-Thioinosine 5'-Monophosphate:Diphosphate Phospho-D-Ribosyltransferase | Mercaptopurine + PRPP ⇌ 6-Thioinosine 5'-monophosphate + PPi + H+ | cytosol | 2.4.2.8 | emu:EMQU_2706 | -
rxn11768_c: 6-thioinosine 5'-monophosphate:NAD+ oxidoreductase | 6-Thioinosine 5'-monophosphate + H2O + NAD ⇌ 6-Thioxanthine 5'-monophosphate + NADH + H+ | cytosol | 1.1.1.205 | ppac:PAP_00535 or pfu:PF0285 or tdn:Suden_0770 or bmq:BMQ_0013 or emu:EMQU_2871 | -
rxn11772_c: 6-Thioxanthine 5'-Monophosphate:L-Glutamine Amido-Ligase (Amp-Forming) | H2O + ATP + L-Glutamine + 6-Thioxanthine 5'-monophosphate ⇌ 6-Thioguanosine monophosphate + PPi + AMP + L-Glutamate + 3 H+ | cytosol | 6.3.5.2 | lsz:JCM16776_0247 or emu:EMQU_0059 | -
rxn11773_c: 6-Thioguanosine Monophosphate:Diphosphate Phospho-D-Ribosyltransferase | Thioguanine + PRPP ⇌ PPi + H+ + 6-Thioguanosine monophosphate | cytosol | 2.4.2.8 | emu:EMQU_2706 | -
rxn11761_c: ATP:5-fluorodeoxyuridine 5'-phosphotransferase | Floxuridine + ATP ⇌ 5-Fluorodeoxyuridine monophosphate + ADP + H+ | cytosol | 2.7.1.21 | emu:EMQU_2355 | -

Genes: ppac:PAP_00535, pfu:PF0285, tdn:Suden_0770, bmq:BMQ_0013, emu:EMQU_2871, dau:Daud_2046, emu:EMQU_0066, sagp:V193_04415, emu:EMQU_0198, dfs:HGD76_05400, lsz:JCM16776_0247, emu:EMQU_0059, emu:EMQU_2706, emu:EMQU_2355